AGORA2 Escherichia coli KTE37: Miscellaneous
Organism: Escherichia coli KTE37
15 reactions and 25 genes.

1. ADP:alpha-D-aldose-1-phosphate adenylyltransferase
   ADP + beta-L-Aldose 1-phosphate ⇌ ADP-aldose + phosphate  (cytosol)
   Genes: WP_001090361.1

2. Amide hydrolase
   Amide + H2O ⇌ R total + Ammonium  (cytosol)
   Genes: WG5_RS17460 or WP_001572166.1

3. cyclic 2,3-diphosphoglycerate synthase
   2,3-bisphosphonato-D-glycerate(5-) + ATP + H+ ⇌ ADP + Cyclic 2,3-bisphospho-D-glycerate + phosphate  (cytosol)
   Genes: WP_001219242.1 or WG5_RS24090

4. D-Glyceraldehyde 3-phosphate phosphatase
   L-arginine + Glyceraldehyde 3-phosphate ⇌ H+ + L-N2-(2-Carboxyethyl)arginine + phosphate  (cytosol)
   Genes: WP_000357259.1 or WG5_RS21475

5. Carboxylic Acid Dissociation, EC 4.2.1.1
   CO2 + H2O ⇌ H+ + Bicarbonate  (cytosol)
   Genes: WG5_RS24820 or WP_000651599.1

6. Peptidylproline Cis-Trans-Isomerase, EC 5.2.1.8
   Peptidylproline-(Omega=0) ⇌ Peptidylproline-(Omega=180)  (cytosol)
   Genes: WP_000861334.1

7. Aminoacyl-tRNA Aminoacylhydrolase, EC 3.1.1.29
   N-Substituted-Aminoacyl-tRNA + H2O → N-Substituted-Amino-Acid + tRNA  (cytosol)
   Genes: WG5_RS18180

8. alcohol:NAD+ oxidoreductase
   2-Hydroxymethylnaphthalene + NAD+ ⇌ 2-Naphthaldehyde + H+ + NADH  (cytosol)
   Genes: WG5_RS04610 or WG5_RS08640 or WG5_RS17860 or WG5_RS19415 or WP_000135343.1 or WG5_RS15615 or WP_001058802.1

9. alcohol:NAD+ oxidoreductase
   1-Hydroxymethylnaphthalene + NAD+ ⇌ 1-Naphthaldehyde + H+ + NADH  (cytosol)
   Genes: WP_001058802.1 or WG5_RS15615 or WP_000135343.1 or WG5_RS04610 or WG5_RS08640 or WG5_RS19415 or WG5_RS17860

10. Orthophosphoric-monoester phosphohydrolase (alkaline optimum)
   H2O + Phosphate monoester ⇌ H+ + alcohol + phosphate  (cytosol)
   Genes: WP_000114248.1

11. NAD+:peptide-diphthamide N-(ADP-D-ribosyl)transferase
   NAD+ + Peptide diphthamide ⇌ H+ + Nicotinamide + Peptide N-(ADP-D-ribosyl)diphthamide  (cytosol)
   Genes: WP_001552365.1 or WG5_RS25565

12. primary_alcohol:NAD+ oxidoreductase
   Primary alcohol + NAD+ ⇌ Aldehyde + H+ + NADH  (cytosol)
   Genes: WG5_RS15615 or WP_001058802.1 or WG5_RS04610 or WG5_RS08640 or WG5_RS17860 or WG5_RS19415 or WP_000135343.1

13. [Acetyl-CoA carboxylase] phosphate phosphohydrolase
   [Acetyl-CoA carboxylase] phosphate + H2O ⇌ [Acetyl-CoA carboxylase] + H+ + phosphate  (cytosol)
   Genes: WP_000482901.1

14. Peroxidase (Multiple Substrates), EC 1.11.1.21, 1.11.1.6, 1.11.1.7
   Hydrogen peroxide + methanol → formaldehyde + 2 H2O  (cytosol)
   Genes: (WG5_RS07305 or WG5_RS17530) or (WG5_RS17530 or WP_001199157.1)

15. Secondary_alcohol:NAD+ oxidoreductase
   Secondary alcohol + NAD+ ⇌ H+ + Ketone + NADH  (cytosol)
   Genes: WG5_RS04610 or WG5_RS17860 or WG5_RS08640 or WG5_RS19415 or WP_000135343.1 or WG5_RS15615 or WP_001058802.1